Organism: Caenorhabditis elegans
Category: Metabolic

Description
A triglyceride (TG, triacylglycerol, TAG, or triacylglyceride) is an ester derived from glycerol and three fatty acids. Triglycerides are the main constituents of body fat in humans and other animals, as well as vegetable fat (Wikipedia). De novo biosynthesis of triglycerides is also known as the phosphatidic acid pathway. All membrane-localized enzymes are coloured dark green in the image. First, dihydroxyacetone phosphate (or glycerone phosphate) from glycolysis is used by the cytoplasmic enzyme glycerol-3-phosphate dehydrogenase [NAD(+)] to synthesize sn-glycerol 3-phosphate. Second, the mitochondrial outer membrane enzyme glycerol-3-phosphate acyltransferase esterifies an acyl-group to the sn-1 position of sn-glycerol 3-phosphate to form 1-acyl-sn-glycerol 3-phosphate (lysophosphatidic acid or LPA). The next three steps are localized to the endoplasmic reticulum membrane. The enzyme 1-acyl-sn-glycerol-3-phosphate acyltransferase converts LPA into phosphatidic acid (1,2-diacyl-sn-glycerol 3-phosphate) by esterifying an acyl-group to the sn-2 position of the glycerol backbone. Next, phosphatidate phosphatase catalyzes the conversion of phosphatidic acid into diacylglycerol. Last, the enzyme diacylglycerol O-acyltransferase synthesizes triacylglycerol from diacylglycerol and a fatty acyl-CoA.

Steps
1. NADH + Dihydroxyacetone phosphate + Hydrogen Ion => NAD + Glycerol 3-phosphate; catalyst: Glycerol-3-phosphate dehydrogenase [NAD(+)], cytoplasmic (gpdh-2)
2. Tetradecanoyl-CoA + Glycerol 3-phosphate => Coenzyme A + LPA(14:0/0:0); catalyst: Probable glycerol-3-phosphate acyltransferase, mitochondrial (acl-6)
3. Transport: LPA(14:0/0:0) [Mitochondrial Outer Membrane] => LPA(14:0/0:0) [Endoplasmic Reticulum Membrane]
4. Oleoyl-CoA + LPA(14:0/0:0) => Coenzyme A + PA(14:0/18:1(9Z)); catalyst: Putative 1-acyl-sn-glycerol-3-phosphate acyltransferase acl-1 (acl-1)
5. Water + PA(14:0/18:1(9Z)) => DG(14:0/18:1(9Z)/0:0) + Phosphate; catalyst: LiPIN (Mammalian lipodystrophy associated) homolog (lpin-1)
6. DG(14:0/18:1(9Z)/0:0) + cis-Vaccenoyl-CoA => Coenzyme A + TG(14:0/18:1(9Z)/18:1(11Z)); catalyst: O-acyltransferase (mboa-2)

Linked pathways
Glycolysis via Dihydroxyacetone phosphate

Proteins
Probable glycerol-3-phosphate dehydrogenase 2 (gpdh-2, P34517); O-acyltransferase (mboa-2, Q9NCE1); LiPIN (Mammalian lipodystrophy associated) homolog (lpin-1, Q9XXT5); Putative 1-acyl-sn-glycerol-3-phosphate acyltransferase acl-1 (acl-1, Q93841); Probable glycerol-3-phosphate acyltransferase, mitochondrial (acl-6, Q22949)

Metabolites
Coenzyme A; DG(14:0/18:1(9Z)/0:0); Dihydroxyacetone phosphate; Glycerol 3-phosphate; Hydrogen Ion; LPA(14:0/0:0); NAD; NADH; Oleoyl-CoA; PA(14:0/18:1(9Z)); Phosphate; TG(14:0/18:1(9Z)/18:1(11Z)); Tetradecanoyl-CoA; Water; cis-Vaccenoyl-CoA

References
PMID 8944226, PMID 28978773, PMID 26121959

Pathway: De Novo Triacylglycerol Biosynthesis TG(14:0/18:1(9Z)/18:1(11Z)) (SMP0085523, PW086542)